Published model iAbaylyiV4: L-arginine biosynthesis II (acetyl cycle)
Organism: Acinetobacter baylyi ADP1
1 reaction and 1 gene.
The model file names no subsystems; reactions are grouped by the subsystem or pathway that their identifiers have in BiGG, VMH, KEGG or MetaCyc, so a group may be only a fragment of its pathway.

1. glutamate n-acetyltransferase (GLUTAMATE-N-ACETYLTRANSFERASE-RXN)
   l-glutamate + n-alpha-acetylornithine → n-acetyl-l-glutamate + l-ornithine  (cytosol)
   Genes: argJ